28110.68 (emmamglass/ProbioticsAndWomensHealth): Metabolism of xenobiotics by cytochrome P450
Organism: Francisella philomiragia
24 reactions and 4 genes.
The model file names no subsystems; reactions are grouped by the subsystem or pathway that their identifiers have in BiGG, VMH, KEGG or MetaCyc, so a group may be only a fragment of its pathway.
Gene identifiers with a prefix, such as mbj:KQ51_00727, appear to be sequence matches in KEGG and can belong to other species.

- 6-[2,3-Dihydroxy-1-(hydroxymethyl)propyl]-1,2-dihydro-7-hydroxy-9-methoxy-cyclopenta[c][1]benzopyran-3,4-dione -> 2 H+ + alpha-(1,2-Dihydroxyethyl)-1,2,3,4-tetrahydro-7-hydroxy-9-methoxy-3,4-dioxocyclopenta[c][1]benzopyran-6-acetaldehyde in the cytosol. R09415, encoded by mbj:KQ51_00727.
- alpha-(1,2-Dihydroxyethyl)-1,2,3,4-tetrahydro-7-hydroxy-9-methoxy-3,4-dioxocyclopenta[c][1]benzopyran-6-acetaldehyde -> 2 H+ + Aflatoxin B1 dialdehyde in the cytosol. R09413, encoded by mbj:KQ51_00727.
- 6-[2,3-Dihydroxy-1-(hydroxymethyl)propyl]-1,2-dihydro-7-hydroxy-9-methoxy-cyclopenta[c][1]benzopyran-3,4-dione -> 2 H+ + 1,2,3,4-Tetrahydro-alpha,7-dihydroxy-beta-(hydroxymethyl)-9-methoxy-3,4-dioxocyclopenta[c][1]benzopyran-6-propanal in the cytosol. R09414, encoded by mbj:KQ51_00727.
- 1,2,3,4-Tetrahydro-alpha,7-dihydroxy-beta-(hydroxymethyl)-9-methoxy-3,4-dioxocyclopenta[c][1]benzopyran-6-propanal -> Aflatoxin B1 dialdehyde + 2 H+ in the cytosol. R09412, encoded by mbj:KQ51_00727.
- Chloral hydrate + NADH + H+ <-> Trichloroethanol + H2O + NAD in the cytosol. Trichloroethanol:NAD+ oxidoreductase (EC 1.1.1.1), encoded by fpj:LA02_33.
- 2,3-Epoxyaflatoxin B1 + GSH <-> Aflatoxin B1exo-8,9-epoxide-GSH in the cytosol. glutathione-S-transferase (EC 2.5.1.18), encoded by calo:Cal7507_4477 or cep:Cri9333_1664.
- 2,2-Dichlorooxirane + GSH <-> 2-(S-Glutathionyl)acetyl chloride + H+ + Cl- in the cytosol. 1,1-Dichloroethylene-Epoxide:Glutathione S-(Chloroepoxyethyl)Transferase [2-(S-Glutathionyl)Acetyl-Chloride-Forming] (EC 2.5.1.18), encoded by calo:Cal7507_4477 or cep:Cri9333_1664.
- TCE + GSH <-> DCVG + H+ + Cl- in the cytosol. Trichloroethene:Glutathione S-(1,2-Dichlorovinyl)Transferase (EC 2.5.1.18), encoded by calo:Cal7507_4477 or cep:Cri9333_1664.
- GSH + 2-(S-Glutathionyl)acetyl chloride <-> 2-(S-Glutathionyl)acetyl glutathione + H+ + Cl- in the cytosol. 2-(S-Glutathionyl)Acetyl-Chloride:Glutathione 2-(S-Glutathionyl)Acetyltransferase (EC 2.5.1.18), encoded by calo:Cal7507_4477 or cep:Cri9333_1664.
- Chloroacetyl chloride + GSH <-> S-(2-Chloroacetyl)glutathione + H+ + Cl- in the cytosol. Chloroacetyl-Chloride:Glutathione S-Chloroacetyltransferase (EC 2.5.1.18), encoded by calo:Cal7507_4477 or cep:Cri9333_1664.
- 1-Nitronaphthalene-5,6-oxide + GSH <-> 1-Nitro-5-hydroxy-6-glutathionyl-5,6-dihydronaphthalene in the cytosol. 1-Nitro-5-Hydroxy-6-Glutathionyl-5,6-Dihydronaphthalene Glutathione-Lyase (Epoxide-Forming) (EC 2.5.1.18), encoded by calo:Cal7507_4477 or cep:Cri9333_1664.
- 1-Nitronaphthalene-7,8-oxide + GSH <-> 1-Nitro-7-hydroxy-8-glutathionyl-7,8-dihydronaphthalene in the cytosol. 1-Nitro-7-Hydroxy-8-Glutathionyl-7,8-Dihydronaphthalene Glutathione-Lyase (Epoxide-Forming) (EC 2.5.1.18), encoded by calo:Cal7507_4477 or cep:Cri9333_1664.
- Bromobenzene-2,3-oxide + GSH <-> 2,3-Dihydro-2-S-glutathionyl-3-hydroxy bromobenzene in the cytosol. 2,3-Dihydro-2-S-Glutathionyl-3-Hydroxy Bromobenzene Glutathione-Lyase (Epoxide-Forming) (EC 2.5.1.18), encoded by calo:Cal7507_4477 or cep:Cri9333_1664.
- Benzo[a]pyrene-cis-7,8-dihydrodiol + GSH <-> 7,8-Dihydro-7-hydroxy-8-S-glutathionyl-benzo[a]pyrene + H2O in the cytosol. 7,8-dihydro-7-hydroxy-8-S-glutathionyl-benzo[a]pyrene hydrolase (EC 2.5.1.18), encoded by calo:Cal7507_4477 or cep:Cri9333_1664.
- (1S,2R)-Naphthalene epoxide + GSH <-> (1S)-Hydroxy-(2S)-glutathionyl-1,2-dihydronaphthalene in the cytosol. (1S)-Hydroxy-(2S)-Glutathionyl-1,2-Dihydronaphthalene Glutathione-Lyase (Epoxide-Forming) (EC 2.5.1.18), encoded by calo:Cal7507_4477 or cep:Cri9333_1664.
- 2,2-Dichloroacetaldehyde + GSH <-> S-(2,2-Dichloro-1-hydroxy)ethyl glutathione in the cytosol. S-(2,2-Dichloro-1-Hydroxy)Ethyl-Glutathione 2,2-Dichloroacetaldehyde-Lyase (Glutathione-Forming) (EC 2.5.1.18), encoded by calo:Cal7507_4477 or cep:Cri9333_1664.
- Benzo[a]pyrene-4,5-oxide + GSH <-> 4,5-Dihydro-4-hydroxy-5-S-glutathionyl-benzo[a]pyrene in the cytosol. 4,5-Dihydro-4-Hydroxy-5-S-Glutathionyl-Benzo[A]Pyrene Glutathione-Lyase (Epoxide-Forming) (EC 2.5.1.18), encoded by calo:Cal7507_4477 or cep:Cri9333_1664.
- 2-Bromoacetaldehyde + GSH <-> HBr + S-(Formylmethyl)glutathione + H+ in the cytosol. 2-Bromoacetaldehyde:Glutathione S-(Formylmethyl)Transferase (EC 2.5.1.18), encoded by calo:Cal7507_4477 or cep:Cri9333_1664.
- 1,2-Dibromoethane + GSH <-> Glutathione episulfonium ion + H+ + 2 HBr in the cytosol. 1,2-Dibromoethane:Glutathione Ethylenetransferase (EC 2.5.1.18), encoded by calo:Cal7507_4477 or cep:Cri9333_1664.
- GSH + (1S,2R)-Naphthalene epoxide <-> (1R)-Glutathionyl-(2R)-hydroxy-1,2-dihydronaphthalene in the cytosol. (1R)-Glutathionyl-(2R)-Hydroxy-1,2-Dihydronaphthalene Glutathione-Lyase (Epoxide-Forming) (EC 2.5.1.18), encoded by calo:Cal7507_4477 or cep:Cri9333_1664.
- Bromobenzene-3,4-oxide + GSH <-> 3,4-Dihydro-3-hydroxy-4-S-glutathionyl bromobenzene in the cytosol. 3,4-Dihydro-3-Hydroxy-4-S-Glutathionyl Bromobenzene Glutathione-Lyase (Epoxide-Forming) (EC 2.5.1.18), encoded by calo:Cal7507_4477 or cep:Cri9333_1664.
- GSH + 1-Nitronaphthalene-5,6-oxide <-> 1-Nitro-5-glutathionyl-6-hydroxy-5,6-dihydronaphthalene in the cytosol. 1-Nitro-5-Glutathionyl-6-Hydroxy-5,6-Dihydronaphthalene Glutathione-Lyase (Epoxide-Forming) (EC 2.5.1.18), encoded by calo:Cal7507_4477 or cep:Cri9333_1664.
- (1R,2S)-Naphthalene epoxide + GSH <-> (1R)-Hydroxy-(2R)-glutathionyl-1,2-dihydronaphthalene in the cytosol. (1R)-Hydroxy-(2R)-Glutathionyl-1,2-Dihydronaphthalene Glutathione-Lyase (Epoxide-Forming) (EC 2.5.1.18), encoded by calo:Cal7507_4477 or cep:Cri9333_1664.
- GSH + 1-Nitronaphthalene-7,8-oxide <-> 1-Nitro-7-glutathionyl-8-hydroxy-7,8-dihydronaphthalene in the cytosol. 1-Nitro-7-Glutathionyl-8-Hydroxy-7,8-Dihydronaphthalene Glutathione-Lyase (Epoxide-Forming) (EC 2.5.1.18), encoded by calo:Cal7507_4477 or cep:Cri9333_1664.